One subsystem of EMBL GEMs Leminorella grimontii ATCC 33999 DSM 5078, a genome-scale metabolic model of Leminorella grimontii ATCC 33999 DSM 5078: 4 reactions and 3 genes.
The model file names no subsystems; reactions are grouped by the subsystem or pathway that their identifiers have in BiGG, VMH, KEGG or MetaCyc, so a group may be only a fragment of its pathway.

- ATP + (R)-Glycerate -> 3-Phospho-D-glycerate + ADP + H+ in the cytosol. Glycerate kinase (EC 2.7.1.31), encoded by WP_027274631.1 or WP_027275689.1.
- Glyoxylate + H+ + NADH -> Glycolate + NAD+ in the cytosol. Glycolate dehydrogenase (NAD) (EC 1.1.1.79), encoded by WP_027273780.1.
- Glyoxylate + H+ + NADPH -> Glycolate + NADP+ in the cytosol. Glycolate dehydrogenase (NADP) (EC 1.1.1.79), encoded by WP_027273780.1.
- ATP + CoA + Oxalate -> AMP + Oxalyl-CoA + Diphosphate in the cytosol. OXACOAL (EC 6.2.1.8), no gene assigned.

Genes: WP_027274631.1, WP_027275689.1, WP_027273780.1

Subsystem: Glyoxylate Metabolism